A KEGG organism pathway
Organism: Pseudomonas aeruginosa NCGM 1900 (Prokaryotes > Bacteria > other Gammaproteobacteria > Pseudomonas)
The steps and any description are KEGG's general ones. This genome's genes are matched to them by orthology.

[Reactions]
* 3-[(3aS,4S,5R,7aS)-5-Hydroxy-7a-methyl-1-oxooctahydro-1H-inden-4-yl]-3-oxopropanoyl-CoA => Acetyl-CoA + (3aS,4S,5R,7aS)-5-Hydroxy-7a-methyl-1-oxooctahydro-1H-indene-4-carboxyl-CoA. 3-[(3aS,4S,5R,7aS)-5-Hydroxy-7a-methyl-1-oxooctahydro-1H-inden-4-yl]-3-oxopropanoyl-CoA + CoA <=> (3aS,4S,5R,7aS)-5-Hydroxy-7a-methyl-1-oxooctahydro-1H-indene-4-carboxyl-CoA + Acetyl-CoA (R13479, EC 2.3.1.16). Catalysed by acetyl-CoA acyltransferase: NCGM1900_2816, fadA (NCGM1900_3292), phaA (NCGM1900_3369).
* 9-Carboxy-6-methyl-3,7-dioxononanoyl-CoA => Acetyl-CoA + 7-Carboxy-4-methyl-5-oxoheptanoyl-CoA. 9-Carboxy-6-methyl-3,7-dioxononanoyl-CoA + CoA <=> 7-Carboxy-4-methyl-5-oxoheptanoyl-CoA + Acetyl-CoA (R13483, EC 2.3.1.16). Catalysed by acetyl-CoA acyltransferase: NCGM1900_2816, fadA, phaA.
* (25R)-3-Oxocholest-4-en-26-oyl-CoA <=> (25S)-3-Oxocholest-4-en-26-oyl-CoA (R13462, EC 5.1.99.4). Catalysed by alpha-methylacyl-CoA racemase: NCGM1900_1396.
* 3,24-Dioxocholest-4-en-26-oyl-CoA => Propanoyl-CoA + 3-Oxochol-4-en-24-oyl-CoA. 3,24-Dioxocholest-4-en-26-oyl-CoA + CoA <=> 3-Oxochol-4-en-24-oyl-CoA + Propanoyl-CoA (R13467, EC 2.3.1.16). Catalysed by acetyl-CoA acyltransferase: NCGM1900_2816, fadA, phaA.
* 3,22-Dioxochol-4-en-24-oyl-CoA => Acetyl-CoA + 3-Oxopregnene-20-carboxyl-CoA. 3,22-Dioxochol-4-en-24-oyl-CoA + CoA <=> 3-Oxopregnene-20-carboxyl-CoA + Acetyl-CoA (R13471, EC 2.3.1.16). Catalysed by acetyl-CoA acyltransferase: NCGM1900_2816, fadA, phaA.

Name of this pathway: Steroid degradation - Pseudomonas aeruginosa NCGM 1900
KEGG pathway paeb00984
Class: Metabolism > Xenobiotics biodegradation and metabolism
